Shewanella_baltica_S32_bc27_testmultiplegenomes (TheMEMOLab/SalmonMicrobialGenomeAtlas_SMGA): Alanine and aspartate metabolism
Organism: Shewanella baltica
11 reactions and 15 genes.

1. Alanine glyoxylate aminotransferase (irreversible), EC 2.6.1.44
   L-alanine + glyoxylate → Glycine + Pyruvate  (cytosol)
   Genes: Shewanella_baltica_S32_bc27__testmultiplegenomes.RAST.CDS.4105

2. Alanine dehydrogenase (EC 1.4.1.1)
   L-alanine + Water + Nicotinamide adenine dinucleotide ⇌ proton + Nicotinamide adenine dinucleotide - reduced + Ammonium + Pyruvate  (cytosol)
   Genes: Shewanella_baltica_S32_bc27__testmultiplegenomes.RAST.CDS.2267

3. ala-L[c]:3-oxopropanoate aminotransferase
   2-methyl-3-oxopropanoate + L-alanine ⇌ (S)-3-aminoisobutyric acid + Pyruvate  (cytosol)
   Genes: Shewanella_baltica_S32_bc27__testmultiplegenomes.RAST.CDS.1157

4. Alanine Racemase, EC 5.1.1.1
   L-alanine ⇌ D-alanine  (cytosol)
   Genes: Shewanella_baltica_S32_bc27__testmultiplegenomes.RAST.CDS.3736

5. D-alanine--D-alanine ligase (EC 6.3.2.4)
   2 D-alanine + ATP → ADP + D-Alanyl-D-alanine + proton + hydrogenphosphate  (cytosol)
   Genes: Shewanella_baltica_S32_bc27__testmultiplegenomes.RAST.CDS.2064

6. Argininosuccinate Lyase, EC 4.3.2.1
   N(omega)-(L-Arginino)succinate ⇌ L-arginine + Fumarate  (cytosol)
   Genes: Shewanella_baltica_S32_bc27__testmultiplegenomes.RAST.CDS.4194

7. Argininosuccinate Synthase, EC 6.3.4.5
   L-aspartate + ATP + L-citrulline → AMP + N(omega)-(L-Arginino)succinate + proton + Diphosphate  (cytosol)
   Genes: Shewanella_baltica_S32_bc27__testmultiplegenomes.RAST.CDS.4195

8. Asparagine Synthase (Glutamine-Hydrolysing), EC 6.3.5.4
   L-aspartate + ATP + L-glutamine + Water → AMP + L-asparagine + L-glutamate + proton + Diphosphate  (cytosol)
   Genes: Shewanella_baltica_S32_bc27__testmultiplegenomes.RAST.CDS.1754

9. L-Asparagine Amidohydrolase / Cyanoamino Acid Metabolism / Nitrogen Metabolism Ec:3.5.1.1 Ec:3.5.1.38
   L-asparagine + Water → L-aspartate + Ammonium  (cytosol)
   Genes: Shewanella_baltica_S32_bc27__testmultiplegenomes.RAST.CDS.2390 or Shewanella_baltica_S32_bc27__testmultiplegenomes.RAST.CDS.3844

10. L-aspartase, EC 4.3.1.1
   L-aspartate → Fumarate + Ammonium  (cytosol)
   Genes: Shewanella_baltica_S32_bc27__testmultiplegenomes.RAST.CDS.3845

11. Aspartate Transaminase, EC 2.6.1.1
   2-Oxoglutarate + L-aspartate ⇌ L-glutamate + Oxaloacetate  (cytosol)
   Genes: Shewanella_baltica_S32_bc27__testmultiplegenomes.RAST.CDS.2139 or (Shewanella_baltica_S32_bc27__testmultiplegenomes.RAST.CDS.2475 or Shewanella_baltica_S32_bc27__testmultiplegenomes.RAST.CDS.2376 or Shewanella_baltica_S32_bc27__testmultiplegenomes.RAST.CDS.2139 or Shewanella_baltica_S32_bc27__testmultiplegenomes.RAST.CDS.983)

Genes: Shewanella_baltica_S32_bc27__testmultiplegenomes.RAST.CDS.4105, Shewanella_baltica_S32_bc27__testmultiplegenomes.RAST.CDS.2064, Shewanella_baltica_S32_bc27__testmultiplegenomes.RAST.CDS.2267, Shewanella_baltica_S32_bc27__testmultiplegenomes.RAST.CDS.3736, Shewanella_baltica_S32_bc27__testmultiplegenomes.RAST.CDS.4194, Shewanella_baltica_S32_bc27__testmultiplegenomes.RAST.CDS.4195, Shewanella_baltica_S32_bc27__testmultiplegenomes.RAST.CDS.1754, Shewanella_baltica_S32_bc27__testmultiplegenomes.RAST.CDS.3845, Shewanella_baltica_S32_bc27__testmultiplegenomes.RAST.CDS.2139, Shewanella_baltica_S32_bc27__testmultiplegenomes.RAST.CDS.2475, Shewanella_baltica_S32_bc27__testmultiplegenomes.RAST.CDS.2376, Shewanella_baltica_S32_bc27__testmultiplegenomes.RAST.CDS.983, Shewanella_baltica_S32_bc27__testmultiplegenomes.RAST.CDS.1157, Shewanella_baltica_S32_bc27__testmultiplegenomes.RAST.CDS.2390, Shewanella_baltica_S32_bc27__testmultiplegenomes.RAST.CDS.3844